NL_bin_18_pep (JianfengLiu1/Biohydrogen_GEMs_iMeta): Aromatic Compound degradation
Organism: an organism or community that the file does not name
3 reactions.
The model file names no subsystems; reactions are grouped by the subsystem or pathway that their identifiers have in BiGG, VMH, KEGG or MetaCyc, so a group may be only a fragment of its pathway.

1. Benzoylsuccinyl-CoA thiolase
   CoA + 4 H+ + O-Succinylbenzoyl-CoA ⇌ Benzoyl-CoA + Succinyl-CoA  (cytosol)

2. Succinyl:benzoate CoA transferase
   Benzoate + 4 H+ + Succinyl-CoA ⇌ Benzoyl-CoA + Succinate  (cytosol)

3. Benzaldehyde dehydrogenase, EC 1.2.1.28, 1.2.1.29
   Benzaldehyde + H2O + NAD+ → Benzoate + 2 H+ + NADH  (cytosol)